# Bacterial secretion system - Citrobacter sp. TBCP-5362
KEGG pathway ciq03070
Organism: Citrobacter sp. TBCP-5362 (Prokaryotes > Bacteria > Enterobacteria > Citrobacter)
Genes are placed on KEGG's reference pathway by orthology. The organism may not use every step.
Only part of this genome's gene assignments is listed here.
Class: Environmental Information Processing > Membrane transport

[Genes]
gspC (FD428_13965): general secretion pathway protein C [K02452]
gspD (FD428_13960): general secretion pathway protein D [K02453]
gspE (FD428_13955): general secretion pathway protein E [K02454; EC 7.4.2.8]
gspF (FD428_13950): general secretion pathway protein F [K02455]
gspG (FD428_13945): general secretion pathway protein G [K02456]
gspH (FD428_13940): general secretion pathway protein H [K02457]
gspI (FD428_13935): general secretion pathway protein I [K02458]
gspJ (FD428_13930): general secretion pathway protein J [K02459]
secA (FD428_17755): preprotein translocase subunit SecA [K03070; EC 7.4.2.8]
secB (FD428_00560): preprotein translocase subunit SecB [K03071]
secE (FD428_20390): preprotein translocase subunit SecE [K03073]
secF (FD428_16255): preprotein translocase subunit SecF [K03074]
secG (FD428_02665): preprotein translocase subunit SecG [K03075]
secY (FD428_02055): preprotein translocase subunit SecY [K03076]
ftsY (FD428_01300): fused signal recognition particle receptor [K03110]
tatA (FD428_21110): sec-independent protein translocase protein TatA [K03116]
tatB (FD428_21105): sec-independent protein translocase protein TatB [K03117]
tatC (FD428_21100): sec-independent protein translocase protein TatC [K03118]
yajC (FD428_16265): preprotein translocase subunit YajC [K03210]
yidC (FD428_21690): YidC/Oxa1 family membrane protein insertase [K03217]
tatE (FD428_15220): sec-independent protein translocase protein TatE [K03425]
tolC (FD428_03295): outer membrane protein [K12340]
secM (FD428_17760): secretion monitor [K13301]
